Fatty Acid Degradation in Cedecea neteri
Subsystem of KBase model GCF_000757825.1, a genome-scale metabolic model of Cedecea neteri. It holds 4 reactions and 7 genes.
The model file names no subsystems; reactions are grouped by the subsystem or pathway that their identifiers have in BiGG, VMH, KEGG or MetaCyc, so a group may be only a fragment of its pathway.

1. (S)-3-Hydroxybutanoyl-CoA:NAD+ oxidoreductase (rxn01451_c0), EC 1.1.1.211, 1.1.1.35
   NAD + (S)-3-Hydroxybutyryl-CoA ⇌ NADH + H+ + Acetoacetyl-CoA  (cytosol)
   Genes: JT31_RS20525 and JT31_RS18850 and JT31_RS11160

2. Acetyl-CoA:acetyl-CoA C-acetyltransferase (rxn00178_c0), EC 2.3.1.9
   2 Acetyl-CoA ⇌ CoA + Acetoacetyl-CoA  (cytosol)
   Genes: (JT31_RS00495 and JT31_RS18845 and JT31_RS11165) or (JT31_RS00495 and JT31_RS18845 and JT31_RS11165)

3. (S)-3-Hydroxybutanoyl-CoA 3-epimerase (rxn02345_c0), EC 5.1.2.3
   (S)-3-Hydroxybutyryl-CoA ⇌ (R)-3-Hydroxybutanoyl-CoA  (cytosol)
   Genes: JT31_RS18850 and JT31_RS11160

4. (S)-3-Hydroxybutanoyl-CoA hydro-lyase (rxn02167_c0), EC 4.2.1.-, 4.2.1.17, 4.2.1.55
   (S)-3-Hydroxybutyryl-CoA ⇌ H2O + Crotonyl-CoA  (cytosol)
   Genes: JT31_RS11160 and JT31_RS18850 and JT31_RS22025